One subsystem of AGORA2 Enterococcus faecium TX0133C, a genome-scale metabolic model of Enterococcus faecium TX0133C, version 2.01: 8 reactions and 14 genes.

reaction | equation | compartment | EC | gene rule | PMID
alpha-L-fucoside fucohydrolase | alpha-L-Fucoside + H2O <-> L-fucose + alcohol | cytosol | - | E6A31_RS10690 [WP_002287289.1] or HMPREF9527_RS04205 or arfA [WP_002287297.1] or HMPREF9527_RS04230 | -
CMP-N-acetylneuraminate:alpha-N-acetylneuraminyl-2,3-beta-D-galactoside alpha-2,8-N-acetylneuraminyltransferase | CMP-N-acetyl-beta-neuraminate(2-) + alpha-N-acetylneuraminosyl-(2->3)-beta-D-galactosyl-(1->4)-beta-D-glucosylceramide(1-) <-> CMP + GD3 + H+ | cytosol | - | HMPREF9527_RS02355 | -
CMP-N-acetylneuraminate:alpha-N-acetylneuraminyl-2,3-beta-D-galactoside alpha-2,8-N-acetylneuraminyltransferase | alpha-N-Acetylneuraminyl-2,3-beta-D-galactosyl-R + CMP-N-acetyl-beta-neuraminate(2-) <-> alpha-N-Acetylneuraminyl-2,8-alpha-N-acetylneuraminyl-2,3-beta-D- galactosyl-R + CMP + H+ | cytosol | - | HMPREF9527_RS02355 | -
Acylneuraminyl hydrolase | N-acetylneuraminate + GT1b <-> GQ1 + H2O | cytosol | - | WP_002287583.1 or HMPREF9527_RS11335 or HMPREF9527_RS03780 or HMPREF9527_RS01040 or HMPREF9527_RS06675 or HMPREF9527_RS00785 | -
Acylneuraminyl hydrolase | N-acetylneuraminate + D-galactosyl-N-acylsphingosine + H+ <-> N-Acetylneuraminyl-Galactosylceramide + H2O | cytosol | - | HMPREF9527_RS06675 or HMPREF9527_RS01040 or WP_002287583.1 or HMPREF9527_RS03780 or HMPREF9527_RS11335 or HMPREF9527_RS00785 | -
D-Fuconate hydro-lyase | D-Fuconate <-> 2-Dehydro-3-deoxy-D-fuconate + H2O | cytosol | - | E6A31_RS00875 [WP_002289747.1] | -
D-Galactosyl-N-acetyl-D-galactosaminyl-(N-acetylneuraminyl)-D- galactosyl-D-glucosylceramide galactohydrolase | ganglioside GM1 + H2O <-> N-Acetyl-D-galactosaminyl-1,4-beta-N-acetylneuraminyl-2,3-alpha-D- galactosyl-1,4-beta-D-glucosylceramide + D-Galactose | cytosol | - | E6A31_RS07475 [WP_002289516.1] | -
Galactosylglycerol galactohydrolase | Galactosylglycerol + H2O <-> D-Galactose + Glycerol | cytosol | - | WP_002296814.1 | -

Genes: E6A31_RS10690, HMPREF9527_RS04205, arfA, HMPREF9527_RS04230, HMPREF9527_RS02355, WP_002287583.1, HMPREF9527_RS11335, HMPREF9527_RS03780, HMPREF9527_RS01040, HMPREF9527_RS06675, HMPREF9527_RS00785, E6A31_RS00875, E6A31_RS07475, WP_002296814.1

Subsystem: N-glycan degradation